Pathway: Protein export - Buchnera aphidicola USDA (Myzus persicae)
KEGG pathway bapu03060
Organism: Buchnera aphidicola USDA (Myzus persicae) (Prokaryotes > Bacteria > Enterobacteria > Buchnera)
Projected from a reference pathway through KEGG orthologs, so not all of it need apply to this organism.
Class: Genetic Information Processing > Folding, sorting and degradation

Genes:
  seca (BUMPUSDA_CDS00393): Seca [K03070; EC 7.4.2.8]
  secb (BUMPUSDA_CDS00536): preprotein translocase subunit SecB [K03071]
  sece (BUMPUSDA_CDS00545): preprotein translocase subunit SecE [K03073]
  secg (BUMPUSDA_CDS00217): preprotein translocase subunit SecG [K03075]
  secy (BUMPUSDA_CDS00099): preprotein translocase subunit SecY [K03076]
  lepb (BUMPUSDA_CDS00337): Lepb [K03100; EC 3.4.21.89]
  lspa (BUMPUSDA_CDS00446): Lspa [K03101; EC 3.4.23.36]
  ffh (BUMPUSDA_CDS00204): Ffh [K03106; EC 3.6.5.4]
  ftsy (BUMPUSDA_CDS00561): fused signal recognition particle receptor [K03110]
  yajc (BUMPUSDA_CDS00461): preprotein translocase subunit YajC [K03210]
  yidc (BUMPUSDA_CDS00570): YidC/Oxa1 family membrane protein insertase [K03217]
